457402.0 (lanl/friendlyNets): Exchange and demand reactions
Organism: Eubacterium sp. 3_1_31
96 reactions.

Boundary reactions, extracellular space, both ways: H+; Fumarate; Succinate; L-methionine R-oxide; Pb; L-alanylglycine; ala-L-Thr-L; ala-L-glu-L; Salicin; Cd2+; GLUM; D-Fructose; Glycerol-3-phosphate; Cu2+; L-Leucine; D-Mannitol; chromate; Cys-Gly; L-Arginine; Ornithine; Ni2+; Maltose; K+; Gly-Met; Phosphate; L-Methionine; Zn2+; ala-L-asp-L; Sucrose; L-Isoleucine; Dulcose; Gly-Phe; Spermidine; Xylose; D-Methionine; N-Acetyl-D-glucosamine; L-Alanine; Gly-Cys; Ursin; Putrescine; XAN; Gly-Gln; Riboflavin; Phenylpropanoate; Sorbitol; D-Alanine; D-Mannose; Fe2+; Na+; Gly-Tyr; fe3; Co2+; L-Methionine S-oxide; Hg2+; Ala-Leu; gly-asp-L; D-Glucose; TRHL; gly-pro-L; Mg; Sulfate; Gly-Leu; BIOT; L-Ascorbate; gly-glu-L; L-Valine; Ala-Gln; Uracil; met-L-ala-L; gly-asn-L; Ala-His; Thiamin; CELB; Ciliatine; N-Acetylmuramate; Cl-; H2O; O2; CO2; Enterobactin; Fe-enterochlin.
Boundary reactions, cytosol, leaves the system: Biomass; glycogen(n-1); S-Adenosyl-4-methylthio-2-oxobutanoate.
Boundary reactions, extracellular space, enters the system: Mn2+; Deoxyadenosine; Folate; Guanosine; L-Tryptophan; GSH; Ca2+; 8-Amino-7-oxononanoate; Heme; Dephospho-CoA; 1,2-Diacyl-sn-glycerol dioctadecanoyl.
Boundary reactions, extracellular space, leaves the system: 7-8-Diaminononanoate.